Pathway: Metabolic pathways - Methanococcus maripaludis OS7 (part 4 of 4)
KEGG pathway mmao01100
Organism: Methanococcus maripaludis OS7 (Prokaryotes > Archaea > Methanobacteriota > Methanococcus)
The steps and any description are KEGG's general ones. This genome's genes are matched to them by orthology.

[Further reactions]
  D-Ribose 5-phosphate <=> 5-Phospho-alpha-D-ribose 1-diphosphate. ATP + D-Ribose 5-phosphate <=> AMP + 5-Phospho-alpha-D-ribose 1-diphosphate (R01049, EC 2.7.6.1). Catalysed by ribose-phosphate pyrophosphokinase: prs (MMOS7_04250).
  D-Ribose 5-phosphate + D-Glyceraldehyde 3-phosphate + L-Glutamine <=> Pyridoxal phosphate. D-Ribose 5-phosphate + D-Glyceraldehyde 3-phosphate + L-Glutamine <=> Pyridoxal phosphate + L-Glutamate + 3 H2O + Orthophosphate (R10089, EC 4.3.3.6). Catalysed by pyridoxal 5'-phosphate synthase pdxS subunit: MMOS7_01330; pyridoxal 5'-phosphate synthase pdxT subunit: pdxT (MMOS7_17690).
  2-Oxoadipate <=> Glutaryl-CoA. 2-Oxoadipate + CoA + NAD+ <=> Glutaryl-CoA + CO2 + NADH + H+ (R01933, EC 1.2.1.-). Catalysed by dihydrolipoyl dehydrogenase: MMOS7_14360.
  Retinol <=> Retinal. Retinol + NAD+ <=> Retinal + NADH + H+ (R02124, EC 1.1.1.1). Catalysed by alcohol dehydrogenase: MMOS7_08580.
  L-Glutamate <=> L-Glutamine. L-Glutamine + H2O <=> L-Glutamate + Ammonia (R00256, EC 3.5.1.2, 6.3.5.5). Catalysed by carbamoyl-phosphate synthase large subunit: carB; carbamoyl-phosphate synthase small subunit: carA; phosphoribosylformylglycinamidine synthase subunit PurQ / glutaminase: purQ.
  (4R)-4-Hydroxy-2-oxoglutarate <=> L-erythro-4-Hydroxyglutamate. L-erythro-4-Hydroxyglutamate + 2-Oxoglutarate <=> (4R)-4-Hydroxy-2-oxoglutarate + L-Glutamate (R05052, EC 2.6.1.1). Catalysed by aspartate aminotransferase: MMOS7_11830.
  Ammonia <=> Hydroxylamine. Ammonia + NAD+ + H2O <=> Hydroxylamine + NADH + H+ (R00143, EC 1.7.99.1). Catalysed by hydroxylamine reductase: hcp (MMOS7_07660).
  Acetate <=> Acetyl-CoA. ATP + Acetate + CoA <=> ADP + Acetyl-CoA + Orthophosphate (R00229, EC 6.2.1.13). Catalysed by acetate---CoA ligase (ADP-forming): acd (MMOS7_02860).
  Acetate <=> Acetyl adenylate. ATP + Acetate <=> Diphosphate + Acetyl adenylate (R00316, EC 6.2.1.1). Catalysed by acetyl-CoA synthetase: acsA, MMOS7_13810.
  Acetyl adenylate <=> Acetyl-CoA. Acetyl adenylate + CoA <=> AMP + Acetyl-CoA (R00236, EC 6.2.1.1). Catalysed by acetyl-CoA synthetase: acsA, MMOS7_13810.
  Pyruvate <=> L-Cysteine. L-Cysteine + H2O <=> Hydrogen sulfide + Pyruvate + Ammonia (R00782, EC 4.4.1.28). Catalysed by L-cysteine desulfidase: MMOS7_15750.
  L-Cysteate <=> 3-Sulfopyruvate. L-Cysteate + 2-Oxoglutarate <=> 3-Sulfopyruvate + L-Glutamate (R02433, EC 2.6.1.1). Catalysed by aspartate aminotransferase: MMOS7_11830.
  3-Sulfinylpyruvate <=> 3-Sulfino-L-alanine. 3-Sulfino-L-alanine + 2-Oxoglutarate <=> 3-Sulfinylpyruvate + L-Glutamate (R02619, EC 2.6.1.1). Catalysed by aspartate aminotransferase: MMOS7_11830.
  Mercaptopyruvate <=> L-Cysteine. L-Cysteine + 2-Oxoglutarate <=> Mercaptopyruvate + Glutamate (R00896, EC 2.6.1.1). Catalysed by aspartate aminotransferase: MMOS7_11830.
  Phosphoenolpyruvate <=> Pyruvate. Nucleoside triphosphate + Pyruvate <=> NDP + Phosphoenolpyruvate (R02320, EC 2.7.1.40). Catalysed by pyruvate kinase: pyk.
  Phosphoenolpyruvate <=> Enolpyruvoyl-2-diphospho-5'-guanosine. Phosphoenolpyruvate + GTP <=> Enolpyruvoyl-2-diphospho-5'-guanosine + Diphosphate (R12646, EC 2.7.7.105). Catalysed by 2-phospho-L-lactate/phosphoenolpyruvate guanylyltransferase: MMOS7_01480.
  Enolpyruvoyl-2-diphospho-5'-guanosine <=> Dehydro coenzyme F420-0. Enolpyruvoyl-2-diphospho-5'-guanosine + 7,8-Didemethyl-8-hydroxy-5-deazariboflavin <=> GMP + Dehydro coenzyme F420-0 (R12648, EC 2.7.8.28). Catalysed by LPPG:FO 2-phospho-L-lactate transferase: cofD.
  Glyoxylate <=> Glycolate. Glycolate + NAD+ <=> Glyoxylate + NADH + H+ (R00717, EC 1.1.1.29). Catalysed by glycerate dehydrogenase: MMOS7_09440.
  2-Oxoglutarate <=> Succinyl-CoA. 2-Oxoglutarate + CoA + NAD+ <=> Succinyl-CoA + CO2 + NADH + H+ (R08549, EC 1.2.1.105). Catalysed by dihydrolipoyl dehydrogenase: MMOS7_14360.
  D-Glutamate <=> D-Glutamine. D-Glutamine + H2O <=> D-Glutamate + Ammonia (R01579, EC 3.5.1.2). Catalysed by phosphoribosylformylglycinamidine synthase subunit PurQ / glutaminase: purQ.
  5'-Methylthioadenosine <=> 5'-S-Methyl-5'-thioinosine. 5'-Methylthioadenosine + H2O <=> 5'-S-Methyl-5'-thioinosine + Ammonia (R09660, EC 3.5.4.31). Catalysed by 5-methylthioadenosine/S-adenosylhomocysteine deaminase: MMOS7_03910, MMOS7_15970.
  5'-S-Methyl-5'-thioinosine <=> S-Methyl-5-thio-D-ribose 1-phosphate. 5'-S-Methyl-5'-thioinosine + Orthophosphate <=> Hypoxanthine + S-Methyl-5-thio-D-ribose 1-phosphate (R09668, EC 2.4.2.44). Catalysed by 5'-methylthioinosine phosphorylase: mtaP (MMOS7_02150).
  Itaconate <=> Itaconyl-CoA. ATP + Itaconate + CoA <=> ADP + Orthophosphate + Itaconyl-CoA (R02404, EC 6.2.1.5). Catalysed by succinyl-CoA synthetase alpha subunit: sucD; succinyl-CoA synthetase beta subunit: sucC.
  D-Fructose 1,6-bisphosphate <=> 6-Deoxy-5-ketofructose 1-phosphate. Methylglyoxal + D-Fructose 1,6-bisphosphate <=> D-Glyceraldehyde 3-phosphate + 6-Deoxy-5-ketofructose 1-phosphate (R10049, EC 2.2.1.11). Catalysed by fructose-bisphosphate aldolase / 6-deoxy-5-ketofructose 1-phosphate synthase: fba.
  6-Deoxy-5-ketofructose 1-phosphate <=> 2-Amino-3,7-dideoxy-D-threo-hept-6-ulosonic acid. L-Aspartate 4-semialdehyde + 6-Deoxy-5-ketofructose 1-phosphate <=> 2-Amino-3,7-dideoxy-D-threo-hept-6-ulosonic acid + Hydroxypyruvaldehyde phosphate (R08568, EC 2.2.1.10). Catalysed by fructose-bisphosphate aldolase / 2-amino-3,7-dideoxy-D-threo-hept-6-ulosonate synthase: MMOS7_07320.
  2-Amino-3,7-dideoxy-D-threo-hept-6-ulosonic acid <=> 3-Dehydroquinate. 2-Amino-3,7-dideoxy-D-threo-hept-6-ulosonic acid + H2O + NAD+ <=> 3-Dehydroquinate + Ammonia + NADH + H+ (R08569, EC 1.4.1.24). Catalysed by 3-dehydroquinate synthase II: aroB (MMOS7_00060).
  GDP <=> GTP. GTP + Pyruvate <=> GDP + Phosphoenolpyruvate (R00430, EC 2.7.1.40). Catalysed by pyruvate kinase: pyk.
  GTP <=> 3',5'-Cyclic GMP. GTP <=> 3',5'-Cyclic GMP + Diphosphate (R00434, EC 4.6.1.1). Catalysed by adenylate cyclase, class 2: MMOS7_11730.
  GMP <=> Guanosine. ATP + Guanosine <=> ADP + GMP (R01228, EC 2.7.1.73). Catalysed by nucleoside kinase: pfkB (MMOS7_04330).
  Xanthosine 5'-phosphate <=> Xanthosine. Xanthosine 5'-phosphate + H2O <=> Xanthosine + Orthophosphate (R02719, EC 3.1.3.5). Catalysed by 5'/3'-nucleotidase: surE.
  dGTP <=> dGMP. dGTP + H2O <=> dGMP + Diphosphate (R01855, EC 3.6.1.-). Catalysed by XTP/dITP diphosphohydrolase: MMOS7_02470.
  Deoxyguanosine <=> dGMP. dGMP + H2O <=> Deoxyguanosine + Orthophosphate (R01968, EC 3.1.3.5). Catalysed by 5'/3'-nucleotidase: surE.
  GTP <=> 2-Amino-5-formylamino-6-(5-phospho-D-ribosylamino)pyrimidin-4(3H)-one. GTP + 3 H2O <=> 2-Amino-5-formylamino-6-(5-phospho-D-ribosylamino)pyrimidin-4(3H)-one + 2 Orthophosphate (R07306, EC 3.5.4.29). Catalysed by GTP cyclohydrolase IIa: gch3 (MMOS7_04200).
  2-Amino-5-formylamino-6-(5-phospho-D-ribosylamino)pyrimidin-4(3H)-one <=> 2,5-Diamino-6-(5-phospho-D-ribosylamino)pyrimidin-4(3H)-one. 2-Amino-5-formylamino-6-(5-phospho-D-ribosylamino)pyrimidin-4(3H)-one + H2O <=> 2,5-Diamino-6-(5-phospho-D-ribosylamino)pyrimidin-4(3H)-one + Formate (R09374, EC 3.5.1.102). Catalysed by 2-amino-5-formylamino-6-ribosylaminopyrimidin-4(3H)-one 5'-monophosphate deformylase: MMOS7_18200.
  GTP <=> 7,8-Dihydroneopterin 2',3'-cyclic phosphate. GTP + H2O <=> 7,8-Dihydroneopterin 2',3'-cyclic phosphate + Formate + Diphosphate (R10348, EC 3.5.4.39). Catalysed by GTP cyclohydrolase IV: MMOS7_00600.
  7,8-Dihydroneopterin 2',3'-cyclic phosphate <=> Dihydroneopterin phosphate. 7,8-Dihydroneopterin 2',3'-cyclic phosphate + H2O <=> Dihydroneopterin phosphate (R10344, EC 3.1.4.56). Catalysed by 7,8-dihydroneopterin 2',3'-cyclic phosphate phosphodiesterase: MMOS7_02630.
  7,8-Dihydroneopterin 2',3'-cyclic phosphate <=> 7,8-Dihydroneopterin 2'-phosphate. 7,8-Dihydroneopterin 2',3'-cyclic phosphate + H2O <=> 7,8-Dihydroneopterin 2'-phosphate (R10345, EC 3.1.4.56). Catalysed by 7,8-dihydroneopterin 2',3'-cyclic phosphate phosphodiesterase: MMOS7_02630.
  GTP <=> dGTP. GTP + Formate <=> dGTP + CO2 + H2O (R11633, EC 1.1.98.6). Catalysed by ribonucleoside-triphosphate reductase (formate): nrdD (MMOS7_02600).
  AMP <=> Adenine. AMP + Diphosphate <=> Adenine + 5-Phospho-alpha-D-ribose 1-diphosphate (R00190, EC 2.4.2.7). Catalysed by adenine phosphoribosyltransferase: apt (MMOS7_01760), apt (MMOS7_07060).
  ATP <=> 3',5'-Cyclic AMP. ATP <=> 3',5'-Cyclic AMP + Diphosphate (R00089, EC 4.6.1.1). Catalysed by adenylate cyclase, class 2: MMOS7_11730.
  dATP <=> dADP. dATP + Pyruvate <=> dADP + Phosphoenolpyruvate (R01138, EC 2.7.1.40). Catalysed by pyruvate kinase: pyk.
  dADP <=> dAMP. ATP + dAMP <=> ADP + dADP (R01547, EC 2.7.4.3). Catalysed by adenylate kinase: adkA; adenylate kinase: MMOS7_16450.
  dAMP <=> Deoxyadenosine. dAMP + H2O <=> Deoxyadenosine + Orthophosphate (R02088, EC 3.1.3.5). Catalysed by 5'/3'-nucleotidase: surE.
  ATP <=> dATP. ATP + Formate <=> dATP + CO2 + H2O (R11634, EC 1.1.98.6). Catalysed by ribonucleoside-triphosphate reductase (formate): nrdD.
  1-(5'-Phosphoribosyl)-5-amino-4-imidazolecarboxamide <=> 5-Amino-4-imidazolecarboxyamide. 1-(5'-Phosphoribosyl)-5-amino-4-imidazolecarboxamide + Diphosphate <=> 5-Amino-4-imidazolecarboxyamide + 5-Phospho-alpha-D-ribose 1-diphosphate (R04378, EC 2.4.2.7). Catalysed by adenine phosphoribosyltransferase: apt.
  IMP <=> Inosine. ATP + Inosine <=> ADP + IMP (R01131, EC 2.7.1.73). Catalysed by nucleoside kinase: pfkB.
  2-Oxobutanoate <=> Propanoyl-CoA. 2 Oxidized ferredoxin + 2-Oxobutanoate + CoA <=> 2 Reduced ferredoxin + Propanoyl-CoA + CO2 + 2 H+ (R01199, EC 1.2.7.1). Catalysed by pyruvate ferredoxin oxidoreductase alpha subunit: porA; pyruvate ferredoxin oxidoreductase beta subunit: porB; pyruvate ferredoxin oxidoreductase delta subunit: MMOS7_14150, porC; pyruvate ferredoxin oxidoreductase gamma subunit: porD.
  (S)-3-Methyl-2-oxopentanoic acid <=> (S)-2-Methylbutanoyl-CoA. (S)-3-Methyl-2-oxopentanoic acid + CoA + 2 Oxidized ferredoxin <=> (S)-2-Methylbutanoyl-CoA + CO2 + 2 Reduced ferredoxin + H+ (R08567, EC 1.2.7.7). Catalysed by 2-oxoisovalerate ferredoxin oxidoreductase alpha subunit: MMOS7_13790; 2-oxoisovalerate ferredoxin oxidoreductase beta subunit: MMOS7_13780; 2-oxoisovalerate ferredoxin oxidoreductase delta subunit: MMOS7_13800.
  D-Fructose 1-phosphate <=> Glycerone phosphate. D-Fructose 1-phosphate <=> Glycerone phosphate + D-Glyceraldehyde (R02568, EC 4.1.2.13). Catalysed by fructose 1,6-bisphosphate aldolase/phosphatase: fbpA; fructose-bisphosphate aldolase / 6-deoxy-5-ketofructose 1-phosphate synthase: fba; fructose-bisphosphate aldolase / 2-amino-3,7-dideoxy-D-threo-hept-6-ulosonate synthase: MMOS7_07320.
  D-Fructose 1-phosphate <=> 6-Deoxy-5-ketofructose 1-phosphate. Methylglyoxal + D-Fructose 1-phosphate <=> D-Glyceraldehyde + 6-Deoxy-5-ketofructose 1-phosphate (R10050, EC 2.2.1.11). Catalysed by fructose-bisphosphate aldolase / 6-deoxy-5-ketofructose 1-phosphate synthase: fba.
  beta-D-Glucose <=> beta-D-Glucose 6-phosphate. beta-D-Glucose + ADP <=> beta-D-Glucose 6-phosphate + AMP (R09086, EC 2.7.1.147). Catalysed by ADP-dependent phosphofructokinase/glucokinase: pfkC.
  CMP <=> Cytidine. CMP + H2O <=> Cytidine + Orthophosphate (R00511, EC 3.1.3.5). Catalysed by 5'/3'-nucleotidase: surE.
  Uracil <=> Cytosine. Cytosine + H2O <=> Uracil + Ammonia (R00974, EC 3.5.4.1). Catalysed by cytosine/creatinine deaminase: MMOS7_09430.
  CMP <=> Cytidine. ATP + Cytidine <=> ADP + CMP (R00513, EC 2.7.1.213). Catalysed by nucleoside kinase: pfkB.
  CDP <=> CMP. ATP + CMP <=> ADP + CDP (R00512, EC 2.7.4.25). Catalysed by CMP/dCMP kinase: cmk (MMOS7_06710).
  dUDP <=> dUMP. ATP + dUMP <=> ADP + dUDP (R02098, EC 2.7.4.9). Catalysed by dTMP kinase: tmk.
  dUTP <=> UTP. UTP + Formate <=> dUTP + CO2 + H2O (R11635, EC 1.1.98.6). Catalysed by ribonucleoside-triphosphate reductase (formate): nrdD.
  dCTP <=> dUMP. dCTP + 2 H2O <=> dUMP + Diphosphate + Ammonia (R07307, EC 3.5.4.30). Catalysed by dCTP deaminase (dUMP-forming): dcd (MMOS7_15330).
  CTP <=> dCTP. CTP + Formate <=> dCTP + CO2 + H2O (R11636, EC 1.1.98.6). Catalysed by ribonucleoside-triphosphate reductase (formate): nrdD.
  L-Lysine <=> (3S)-3,6-Diaminohexanoate (R00461, EC 5.4.3.2). Catalysed by lysine 2,3-aminomutase: kamA (MMOS7_09320).
  Uroporphyrinogen I <=> Coproporphyrinogen I. Uroporphyrinogen I <=> Coproporphyrinogen I + 4 CO2 (R04972, EC 4.1.1.37). Catalysed by uroporphyrinogen decarboxylase: MMOS7_08940.
  Protoporphyrin <=> Magnesium protoporphyrin. ATP + Protoporphyrin + Magnesium cation + H2O <=> ADP + Orthophosphate + Magnesium protoporphyrin + 2 H+ (R03877, EC 6.6.1.1). Catalysed by magnesium chelatase subunit I: chlI (MMOS7_05150).
  UMP <=> Uridine. UMP + H2O <=> Uridine + Orthophosphate (R00963, EC 3.1.3.5). Catalysed by 5'/3'-nucleotidase: surE.
  UMP <=> Uracil. UMP + Diphosphate <=> Uracil + 5-Phospho-alpha-D-ribose 1-diphosphate (R00966, EC 2.4.2.9). Catalysed by uracil phosphoribosyltransferase: upp (MMOS7_07260).
  Riboflavin <=> FMN. CTP + Riboflavin <=> CDP + FMN (R08574, EC 2.7.1.161). Catalysed by riboflavin kinase, archaea type: rfk (MMOS7_02140).
  Thiamin diphosphate <=> Thiamin triphosphate. Thiamin diphosphate + ADP <=> Thiamin triphosphate + AMP (R11319, EC 2.7.4.3). Catalysed by adenylate kinase: adkA.
  L-Aspartate 4-semialdehyde <=> L-Homocysteine. Hydrogen sulfide + L-Aspartate 4-semialdehyde + 2 Reduced ferredoxin + 2 H+ <=> L-Homocysteine + H2O + 2 Oxidized ferredoxin (R12505, EC 2.8.1.16). Catalysed by L-aspartate semialdehyde sulfurtransferase: MMOS7_14640; L-aspartate semialdehyde sulfurtransferase ferredoxin: MMOS7_14630.
  Formylanthranilate <=> Anthranilate. Formylanthranilate + H2O <=> Formate + Anthranilate (R00988, EC 3.5.1.9). Catalysed by arylformamidase: MMOS7_01590.
  Nicotinate D-ribonucleotide <=> Nicotinate D-ribonucleoside. Nicotinate D-ribonucleotide + H2O <=> Nicotinate D-ribonucleoside + Orthophosphate (R03346, EC 3.1.3.5). Catalysed by 5'/3'-nucleotidase: surE.
  NAD+ <=> NADP+. ATP + NAD+ <=> ADP + NADP+ (R00104, EC 2.7.1.23). Catalysed by NAD+ kinase: MMOS7_15950.
  dGDP <=> dGTP. dGTP + Pyruvate <=> dGDP + Phosphoenolpyruvate (R01858, EC 2.7.1.40). Catalysed by pyruvate kinase: pyk.
  dCDP <=> dCMP. ATP + dCMP <=> ADP + dCDP (R01665, EC 2.7.4.25). Catalysed by CMP/dCMP kinase: cmk.
  4-Methyl-2-oxopentanoate <=> 3-Methylbutanoyl-CoA. 4-Methyl-2-oxopentanoate + CoA + 2 Oxidized ferredoxin <=> 3-Methylbutanoyl-CoA + CO2 + 2 Reduced ferredoxin + H+ (R08566, EC 1.2.7.7). Catalysed by 2-oxoisovalerate ferredoxin oxidoreductase alpha subunit: MMOS7_13790; 2-oxoisovalerate ferredoxin oxidoreductase beta subunit: MMOS7_13780; 2-oxoisovalerate ferredoxin oxidoreductase delta subunit: MMOS7_13800.
  L-Alanine <=> Pyruvate. L-Alanine + NAD+ + H2O <=> Pyruvate + Ammonia + NADH + H+ (R00396, EC 1.4.1.1). Catalysed by alanine dehydrogenase: ald (MMOS7_16210).
  L-Alanine <=> D-Alanine (R00401, EC 5.1.1.1). Catalysed by alanine racemase: alr (MMOS7_16200).
  Formylmethanofuran <=> Formate. Formylmethanofuran + H2O <=> Formate + Methanofuran (R08060, EC 1.2.7.12). Catalysed by formylmethanofuran dehydrogenase subunit A: fmdA, fwdA; formylmethanofuran dehydrogenase subunit B: fmdB, fwdB; formylmethanofuran dehydrogenase subunit C: fmdC, fwdC; formylmethanofuran dehydrogenase subunit D: fwdD; 4Fe-4S ferredoxin: fwdE; 4Fe-4S ferredoxin: fwdF; 4Fe-4S ferredoxin: fwdG; formylmethanofuran dehydrogenase subunit E: fmdE, MMOS7_10570.
  Formate <=> CO2. Formate + Coenzyme F420 <=> CO2 + Reduced coenzyme F420 (R10797, EC 1.17.98.3). Catalysed by formate dehydrogenase (coenzyme F420) beta subunit: fdhB; formate dehydrogenase (coenzyme F420) alpha subunit: fdhA.
  Links Coenzyme M + 5-Methyl-H4SPT and 2-(Methylthio)ethanesulfonate + Tetrahydrosarcinapterin. 5-Methyl-H4SPT + Coenzyme M + 2 Sodium cation(side 1) <=> Tetrahydrosarcinapterin + 2-(Methylthio)ethanesulfonate + 2 Sodium cation(side 2) (R12291, EC 7.2.1.4). Catalysed by tetrahydromethanopterin S-methyltransferase subunit A: mtrA; tetrahydromethanopterin S-methyltransferase subunit B: mtrB; tetrahydromethanopterin S-methyltransferase subunit C: mtrC; tetrahydromethanopterin S-methyltransferase subunit D: mtrD; tetrahydromethanopterin S-methyltransferase subunit E: mtrE; tetrahydromethanopterin S-methyltransferase subunit G: mtrG; tetrahydromethanopterin S-methyltransferase subunit H: mtrH.
  Indole <=> L-Tryptophan. L-Serine + Indole <=> L-Tryptophan + H2O (R00674, EC 4.2.1.20). Catalysed by tryptophan synthase alpha chain: trpA; tryptophan synthase beta chain: trpB.
  Thymidine <=> dTMP. dTMP + H2O <=> Thymidine + Orthophosphate (R01569, EC 3.1.3.5). Catalysed by 5'/3'-nucleotidase: surE.
  Coenzyme F420 <=> Coenzyme F420-3. ATP + Coenzyme F420 + L-Glutamate <=> ADP + Coenzyme F420-3 + Orthophosphate (R09401, EC 6.3.2.32). Catalysed by gamma-F420-2:alpha-L-glutamate ligase: cofF (MMOS7_02010).
  7,8-Diaminononanoate <=> 8-Amino-7-(carboxyamino)nonanoate. 7,8-Diaminononanoate + CO2 <=> 8-Amino-7-(carboxyamino)nonanoate (R12933, EC 6.3.3.3). Catalysed by dethiobiotin synthetase: bioD.
  Biotin <=> Biotinyl-5'-AMP. ATP + Biotin <=> Diphosphate + Biotinyl-5'-AMP (R01074, EC 6.3.4.15). Catalysed by BirA family transcriptional regulator, biotin operon repressor / biotin---[acetyl-CoA-carboxylase] ligase: MMOS7_01500.
  Biotinyl-5'-AMP <=> Holo-[carboxylase]. Biotinyl-5'-AMP + Apo-[carboxylase] <=> AMP + Holo-[carboxylase] (R05145, EC 6.3.4.15). Catalysed by BirA family transcriptional regulator, biotin operon repressor / biotin---[acetyl-CoA-carboxylase] ligase: MMOS7_01500.
  HCO3- <=> CO2. HCO3- + H+ <=> CO2 + H2O (R10092, EC 4.2.1.1). Catalysed by carbonic anhydrase: MMOS7_14060; carbonic anhydrase: MMOS7_11640.
  Starch <=> Dextrin. Starch <=> Dextrin + Maltose (R02112, EC 3.2.1.1). Catalysed by alpha-amylase: MMOS7_13980.
  Maltodextrin <=> Maltose. Maltodextrin + H2O <=> Maltose (R11262, EC 3.2.1.1). Catalysed by alpha-amylase: MMOS7_13980.
  S-Adenosyl-L-homocysteine <=> S-Inosyl-L-homocysteine. S-Adenosyl-L-homocysteine + H2O <=> S-Inosyl-L-homocysteine + Ammonia (R00193, EC 3.5.4.28). Catalysed by 5-methylthioadenosine/S-adenosylhomocysteine deaminase: MMOS7_03910, MMOS7_15970.
  S-Inosyl-L-homocysteine <=> L-Homocysteine. S-Inosyl-L-homocysteine + H2O <=> Inosine + L-Homocysteine (R12588, EC 3.13.1.9). Catalysed by S-inosyl-L-homocysteine hydrolase: ahcY (MMOS7_09960).
  Reduced FMN <=> Prenylated FMNH2. Dimethylallyl phosphate + Reduced FMN <=> Prenylated FMNH2 + Orthophosphate (R11225, EC 2.5.1.129). Catalysed by flavin prenyltransferase: MMOS7_16630.
  Methylamine <=> N-Methyl-L-glutamate. Methylamine + L-Glutamate <=> Ammonia + N-Methyl-L-glutamate (R01586, EC 2.1.1.21). Catalysed by methylamine---glutamate N-methyltransferase subunit C: MMOS7_05370.
  Molybdoenzyme molybdenum cofactor <=> Guanylyl molybdenum cofactor. Molybdoenzyme molybdenum cofactor + GTP <=> Guanylyl molybdenum cofactor + Diphosphate (R11581, EC 2.7.7.77). Catalysed by molybdenum cofactor guanylyltransferase: MMOS7_06160.
  Propanoate <=> Propanoyl-CoA. ATP + Propanoate + CoA <=> ADP + Orthophosphate + Propanoyl-CoA (R00920, EC 6.2.1.13). Catalysed by acetate---CoA ligase (ADP-forming): acd.
  Propanoate <=> Propanoyl-CoA. ATP + Propanoate + CoA <=> AMP + Diphosphate + Propanoyl-CoA (R00925, EC 6.2.1.1). Catalysed by acetyl-CoA synthetase: acsA, MMOS7_13810.
  5-Hydroxy-N-formylkynurenine <=> 5-Hydroxykynurenine. 5-Hydroxy-N-formylkynurenine + H2O <=> 5-Hydroxykynurenine + Formate (R04911, EC 3.5.1.9). Catalysed by arylformamidase: MMOS7_01590.
  3,4-Dihydroxymandelaldehyde <=> 3,4-Dihydroxyphenylethyleneglycol. 3,4-Dihydroxyphenylethyleneglycol + NAD+ <=> 3,4-Dihydroxymandelaldehyde + NADH + H+ (R04880, EC 1.1.1.1). Catalysed by alcohol dehydrogenase: MMOS7_08580.
  Creatinine <=> N-Methylhydantoin. Creatinine + H2O <=> N-Methylhydantoin + Ammonia (R02922, EC 3.5.4.21). Catalysed by cytosine/creatinine deaminase: MMOS7_09430.
  D-Glucose 6-phosphate <=> D-Fructose 6-phosphate (R00771, EC 5.3.1.9). Catalysed by glucose-6-phosphate isomerase: pgi.
  L-Fuculose 1-phosphate <=> Glycerone phosphate. L-Fuculose 1-phosphate <=> Glycerone phosphate + (S)-Lactaldehyde (R02262, EC 4.1.2.17). Catalysed by L-fuculose-phosphate aldolase: MMOS7_12950.
  L-Asparagine <=> L-Aspartate. ATP + L-Aspartate + L-Glutamine + H2O <=> AMP + Diphosphate + L-Asparagine + L-Glutamate (R00578, EC 6.3.5.4). Catalysed by asparagine synthase (glutamine-hydrolysing): asnB (MMOS7_09940).
  ITP <=> IDP. ITP + H2O <=> IDP + Orthophosphate (R00719, EC 3.6.1.73). Catalysed by inosine/xanthosine triphosphatase: MMOS7_04050.
  ITP <=> IMP. ITP + H2O <=> IMP + Diphosphate (R00720, EC 3.6.1.66). Catalysed by XTP/dITP diphosphohydrolase: MMOS7_02470.
  ITP <=> IDP. ATP + IDP <=> ADP + ITP (R00722, EC 2.7.4.6). Catalysed by nucleoside-diphosphate kinase: ndk.
  Ethanol <=> Acetaldehyde. Ethanol + NAD+ <=> Acetaldehyde + NADH + H+ (R00754, EC 1.1.1.1). Catalysed by alcohol dehydrogenase: MMOS7_08580.
  5-Methylcytosine <=> Thymine. 5-Methylcytosine + H2O <=> Thymine + Ammonia (R01411, EC 3.5.4.1). Catalysed by cytosine/creatinine deaminase: MMOS7_09430.
  Deoxycytidine <=> dCMP. dCMP + H2O <=> Deoxycytidine + Orthophosphate (R01664, EC 3.1.3.5). Catalysed by 5'/3'-nucleotidase: surE.
  (S)-Lactaldehyde <=> (S)-Lactate. (S)-Lactaldehyde + NAD+ + H2O <=> (S)-Lactate + NADH + H+ (R01446, EC 1.2.1.22). Catalysed by lactaldehyde dehydrogenase: MMOS7_15930.
  Nicotinamide-beta-riboside <=> Nicotinamide D-ribonucleotide. Nicotinamide D-ribonucleotide + H2O <=> Nicotinamide-beta-riboside + Orthophosphate (R02323, EC 3.1.3.5). Catalysed by 5'/3'-nucleotidase: surE.
  Nicotinamide D-ribonucleotide <=> NAD+. ATP + Nicotinamide D-ribonucleotide <=> Diphosphate + NAD+ (R00137, EC 2.7.7.1). Catalysed by nicotinamide-nucleotide adenylyltransferase: MMOS7_16900.
  Deoxyuridine <=> dUMP. dUMP + H2O <=> Deoxyuridine + Orthophosphate (R02102, EC 3.1.3.5). Catalysed by 5'/3'-nucleotidase: surE.
  beta-D-Fructose 6-phosphate <=> alpha-D-Glucose 6-phosphate. alpha-D-Glucose 6-phosphate <=> beta-D-Fructose 6-phosphate (R02740, EC 5.3.1.9). Catalysed by glucose-6-phosphate isomerase: pgi.
  XTP <=> Xanthosine 5'-phosphate. XTP + H2O <=> Xanthosine 5'-phosphate + Diphosphate (R02720, EC 3.6.1.66). Catalysed by XTP/dITP diphosphohydrolase: MMOS7_02470.
  Reduced coenzyme F420 <=> Coenzyme F420. Coenzyme F420 + Hydrogen <=> Reduced coenzyme F420 (R03025, EC 1.12.98.1). Catalysed by coenzyme F420 hydrogenase subunit alpha: frhA (MMOS7_08830), fruA (MMOS7_14870); coenzyme F420 hydrogenase subunit beta: MMOS7_01110, frhB (MMOS7_08800), frhB (MMOS7_14900); coenzyme F420 hydrogenase subunit delta: frhD (MMOS7_08820), MMOS7_14410, frhD (MMOS7_14880); coenzyme F420 hydrogenase subunit gamma: frhG (MMOS7_08810), frhG (MMOS7_14890).
  2-Carboxy-2,5-dihydro-5-oxofuran-2-acetate <=> 2-Oxo-2,3-dihydrofuran-5-acetate. 2-Carboxy-2,5-dihydro-5-oxofuran-2-acetate <=> 2-Oxo-2,3-dihydrofuran-5-acetate + CO2 (R03470, EC 4.1.1.44). Catalysed by 4-carboxymuconolactone decarboxylase: MMOS7_08530.
  3'-AMP <=> Adenosine. 3'-AMP + H2O <=> Adenosine + Orthophosphate (R01562, EC 3.1.3.6). Catalysed by 5'/3'-nucleotidase: surE.
  3'-UMP <=> Uridine. 3'-UMP + H2O <=> Uridine + Orthophosphate (R01877, EC 3.1.3.6). Catalysed by 5'/3'-nucleotidase: surE.
  Carbamate <=> Carbamoyl phosphate. ATP + Carbamate <=> ADP + Carbamoyl phosphate (R01395, EC 6.3.5.5). Catalysed by carbamoyl-phosphate synthase large subunit: carB; carbamoyl-phosphate synthase small subunit: carA.
  Hydrogen selenide <=> Selenophosphoric acid. ATP + Hydrogen selenide + H2O <=> AMP + Selenophosphoric acid + Orthophosphate (R03595, EC 2.7.9.3). Catalysed by selenide, water dikinase: selD (MMOS7_09800).
  Selenophosphoric acid <=> L-Selenocysteinyl-tRNA(Sec). L-Seryl-tRNA(Sec) + Selenophosphoric acid <=> L-Selenocysteinyl-tRNA(Sec) + Orthophosphate (R08219, EC 2.9.1.1). Catalysed by L-seryl-tRNA(Ser) seleniumtransferase: MMOS7_00020.
  Selenophosphoric acid <=> L-Selenocysteinyl-tRNA(Sec). O-Phosphoseryl-tRNA(Sec) + Selenophosphoric acid + H2O <=> L-Selenocysteinyl-tRNA(Sec) + 2 Orthophosphate (R08224, EC 2.9.1.2). Catalysed by O-phospho-L-seryl-tRNASec:L-selenocysteinyl-tRNA synthase: spcS (MMOS7_06390).
  Glutaminyl-tRNA <=> L-Glutamyl-tRNA(Gln). Glutaminyl-tRNA + L-Glutamate + Orthophosphate + ADP <=> L-Glutamyl-tRNA(Gln) + L-Glutamine + ATP + H2O (R03905, EC 6.3.5.7). Catalysed by aspartyl-tRNA(Asn)/glutamyl-tRNA(Gln) amidotransferase subunit A: gatA (MMOS7_16180); aspartyl-tRNA(Asn)/glutamyl-tRNA(Gln) amidotransferase subunit B: gatB (MMOS7_10220); aspartyl-tRNA(Asn)/glutamyl-tRNA(Gln) amidotransferase subunit C: gatC (MMOS7_06180); glutamyl-tRNA(Gln) amidotransferase subunit E: gatE (MMOS7_13720); glutamyl-tRNA(Gln) amidotransferase subunit D: gatD (MMOS7_13730).
  3'-CMP <=> Cytidine. 3'-CMP + H2O <=> Cytidine + Orthophosphate (R02370, EC 3.1.3.6). Catalysed by 5'/3'-nucleotidase: surE.
  Selenohomocysteine <=> L-Selenomethionine. Selenohomocysteine + 5-Methyltetrahydropteroyltri-L-glutamate <=> L-Selenomethionine + Tetrahydropteroyltri-L-glutamate (R09365, EC 2.1.1.14). Catalysed by 5-methyltetrahydropteroyltriglutamate--homocysteine methyltransferase: metE.
  L-Selenomethionine <=> Selenomethionyl-tRNA(Met). ATP + L-Selenomethionine + tRNA(Met) <=> AMP + Diphosphate + Selenomethionyl-tRNA(Met) (R04773, EC 6.1.1.10). Catalysed by methionyl-tRNA synthetase: metG (MMOS7_03610).
  Guanosine 3'-phosphate <=> Guanosine. Guanosine 3'-phosphate + H2O <=> Guanosine + Orthophosphate (R02148, EC 3.1.3.6). Catalysed by 5'/3'-nucleotidase: surE.
  trans-3-Chloroallyl aldehyde <=> trans-3-Chloro-2-propene-1-ol. trans-3-Chloro-2-propene-1-ol + NAD+ <=> trans-3-Chloroallyl aldehyde + NADH + H+ (R05233, EC 1.1.1.1). Catalysed by alcohol dehydrogenase: MMOS7_08580.
  cis-3-Chloroallyl aldehyde <=> cis-3-Chloro-2-propene-1-ol. cis-3-Chloro-2-propene-1-ol + NAD+ <=> cis-3-Chloroallyl aldehyde + NADH + H+ (R05234, EC 1.1.1.1). Catalysed by alcohol dehydrogenase: MMOS7_08580.
  Cobalt-precorrin 3 <=> Cobalt-precorrin 4. Cobalt-precorrin 3 + S-Adenosyl-L-methionine <=> Cobalt-precorrin 4 + S-Adenosyl-L-homocysteine (R05809, EC 2.1.1.131). Catalysed by precorrin-3B C17-methyltransferase / cobalt-factor III methyltransferase: cbiH.
  (S)-2-Aminobutanoate <=> 2-Oxobutanoate. (S)-2-Aminobutanoate + 2-Oxoglutarate <=> 2-Oxobutanoate + L-Glutamate (R10991, EC 2.6.1.42). Catalysed by branched-chain amino acid aminotransferase: ilvE.

[Other genes on the map]
  MMOS7_06650: methyl coenzyme M reductase system component A2 [K00400]
  MMOS7_17430: amino acid ABC transporter ATP-binding protein [K00400]
  ntpF (MMOS7_11330): A1A0 ATPase subunit H [K02107]
  ntpA (MMOS7_11390): A1A0 ATPase subunit A [K02117; EC 7.1.2.2, 7.2.2.1]
  ntpB (MMOS7_11400): A1A0 ATPase subunit B [K02118]
  ntpC (MMOS7_11370): A1A0 ATPase subunit C [K02119]
  ntpD (MMOS7_11410): A1A0 ATPase subunit D [K02120]
  ntpE (MMOS7_11360): A1A0 ATPase subunit IE [K02121]
  ntpF (MMOS7_11380): A1A0 ATPase subunit F [K02122]
  ntpI (MMOS7_11340): A1A0 ATPase subunit I [K02123]
  ntpK (MMOS7_11350): V-type sodium ATP synthase subunit K precursor [K02124]
  mcrC (MMOS7_16690): methyl-coenzyme M reductase I protein C [K03421]
  mcrD (MMOS7_16680): methyl-coenzyme M reductase I protein D [K03422]
  MMOS7_13260: hypothetical protein [K28013; EC 4.3.1.12]

[Modules complete in this genome]
  Lysine biosynthesis, DAP aminotransferase pathway, aspartate => lysine (M00527)
  Valine/isoleucine biosynthesis, pyruvate => valine / 2-oxobutanoate => isoleucine (M00019)
  Tryptophan biosynthesis, chorismate => tryptophan (M00023)
  Coenzyme M biosynthesis (M00358)
  Methanogenesis, acetate => methane (M00357)
  C10-C20 isoprenoid biosynthesis, bacteria (M00364)
  C10-C20 isoprenoid biosynthesis, archaea (M00365)
  Ornithine biosynthesis, glutamate => ornithine (M00028)
  Adenine ribonucleotide biosynthesis, IMP => ADP,ATP (M00049)
  De novo pyrimidine biosynthesis, glutamine (+ PRPP) => UMP (M00051)
  Pyrimidine ribonucleotide biosynthesis, UMP => UDP/UTP,CDP/CTP (M00052)
  Polyamine biosynthesis, arginine => agmatine => putrescine => spermidine (M00133)
  Glycolysis, core module involving three-carbon compounds (M00002)
  PRPP biosynthesis, ribose-5P => PRPP (M00005)
  Glycolysis (Embden-Meyerhof pathway), glucose => pyruvate (M00001)
  Pentose phosphate pathway, non-oxidative phase, fructose-6P => ribose-5P (M00007)
  Threonine biosynthesis, aspartate => homoserine => threonine (M00018)
  F420 biosynthesis, archaea (M00378)
  Biotin biosynthesis, pimeloyl-ACP/CoA => biotin (M00123)
  Isoleucine biosynthesis, pyruvate => 2-oxobutanoate (M00535)
  Incomplete reductive citrate cycle, acetyl-CoA => oxoglutarate (M00620)
  Acetyl-CoA pathway, CO2 => acetyl-CoA (M00422)
  2-Oxocarboxylic acid chain extension, 2-oxoglutarate => 2-oxoadipate => 2-oxopimelate => 2-oxosuberate (M00608)
  Methanogenesis, CO2 => methane (M00567)
  V/A-type ATPase, prokaryotes (M00159)
  Biotin biosynthesis, BioW pathway, pimelate => pimeloyl-CoA => biotin (M00577)
  Pentose phosphate pathway, archaea, fructose-6P => ribose-5P (M00580)
  Leucine biosynthesis, 2-oxoisovalerate => 2-oxoisocaproate (M00432)
  Pyruvate oxidation, pyruvate => acetyl-CoA (M00307)
  Nitrogen fixation, nitrogen => ammonia (M00175)
  C5 isoprenoid biosynthesis, mevalonate pathway, archaea (M00849)
  Arginine biosynthesis, ornithine => arginine (M00844)
  Molybdenum cofactor biosynthesis, GTP => molybdenum cofactor (M00880)
  UDP-GlcNAc biosynthesis, prokaryotes, Fru-6P => UDP-GlcNAc (M00909)
  Pyridoxal phosphate biosynthesis, R5P + glyceraldehyde-3P + glutamine => pyridoxal-P (M00916)
  Thiamine biosynthesis, archaea, AIR (+ NAD+) => TMP/TPP (M00896)
  Thiamine salvage pathway, HMP/HET => TMP (M00899)
  Cobalamin biosynthesis, anaerobic, uroporphyrinogen III => sirohydrochlorin => cobyrinate a,c-diamide (M00924)
  UDP-ManNAcA biosynthesis, UDP-GlcNAc => UDP-ManNAcA (M01014)
  GDP-Man biosynthesis, Fru-6P => GDP-Man (M01000)

[Related pathways]
  Glycolysis / Gluconeogenesis; Citrate cycle (TCA cycle); Pentose phosphate pathway; Pentose and glucuronate interconversions; Fructose and mannose metabolism; Galactose metabolism; Fatty acid degradation; Oxidative phosphorylation; Arginine biosynthesis; Purine metabolism; Pyrimidine metabolism; Alanine, aspartate and glutamate metabolism; Glycine, serine and threonine metabolism; Monobactam biosynthesis; Cysteine and methionine metabolism; Valine, leucine and isoleucine degradation; Valine, leucine and isoleucine biosynthesis; Lysine biosynthesis; Lysine degradation; Arginine and proline metabolism; Histidine metabolism; Tyrosine metabolism; Phenylalanine metabolism; Benzoate degradation; Tryptophan metabolism; Phenylalanine, tyrosine and tryptophan biosynthesis; Novobiocin biosynthesis; beta-Alanine metabolism; Selenocompound metabolism; D-Amino acid metabolism; Glutathione metabolism; Starch and sucrose metabolism; Amino sugar and nucleotide sugar metabolism; Teichoic acid biosynthesis; Glycerophospholipid metabolism; Pyruvate metabolism; Chloroalkane and chloroalkene degradation; Naphthalene degradation; Glyoxylate and dicarboxylate metabolism; Nitrotoluene degradation; Propanoate metabolism; Butanoate metabolism; C5-Branched dibasic acid metabolism; Methane metabolism; Carbon fixation by Calvin cycle; Other carbon fixation pathways; Thiamine metabolism; Riboflavin metabolism; Vitamin B6 metabolism; Nicotinate and nicotinamide metabolism; Pantothenate and CoA biosynthesis; Biotin metabolism; Lipoic acid metabolism; Folate biosynthesis; Porphyrin metabolism; Terpenoid backbone biosynthesis; Nitrogen metabolism; Sulfur metabolism; Biosynthesis of various plant secondary metabolites
